# Biosynthesis of secondary metabolites - Herpetosiphon aurantiacus (part 2 of 3)
KEGG pathway hau01110
Organism: Herpetosiphon aurantiacus (Prokaryotes > Bacteria > Chloroflexota > Herpetosiphon)
Derived from the reference map by orthology, which does not show that the pathway is active here.

Pantothenate biosynthesis, valine/L-aspartate => pantothenate (module M00119, partly present)
1. L-Valine <=> 3-Methyl-2-oxobutanoic acid. Reaction R01214 (Haur_3362, Haur_4443), as in step 5 of module M00019.
2. 3-Methyl-2-oxobutanoic acid <=> 2-Dehydropantoate. 5,10-Methylenetetrahydrofolate + 3-Methyl-2-oxobutanoic acid + H2O <=> Tetrahydrofolate + 2-Dehydropantoate (R01226, EC 2.1.2.11). Catalysed by 3-methyl-2-oxobutanoate hydroxymethyltransferase: Haur_3371.
3. 2-Dehydropantoate <=> (R)-Pantoate. Reaction R02472. No gene is listed for this step.
4. New starting compound: L-Aspartate <=> beta-Alanine. L-Aspartate <=> beta-Alanine + CO2 (R00489, EC 4.1.1.11). Catalysed by aspartate 1-decarboxylase: Haur_0386.
5. (R)-Pantoate + beta-Alanine <=> Pantothenate. ATP + (R)-Pantoate + beta-Alanine <=> AMP + Diphosphate + Pantothenate (R02473, EC 6.3.2.1). Catalysed by pantoate--beta-alanine ligase: Haur_3460.

Trehalose biosynthesis, D-glucose-1P => trehalose (module M00565, partly present)
1. D-Glucose 1-phosphate <=> ADP-glucose. ATP + D-Glucose 1-phosphate <=> Diphosphate + ADP-glucose (R00948, EC 2.7.7.27). Catalysed by glucose-1-phosphate adenylyltransferase: Haur_4716, Haur_4717.
2. ADP-glucose <=> Amylose. ADP-glucose + Amylose <=> ADP + Amylose (R02421, EC 2.4.1.21). Catalysed by starch synthase: Haur_1839, Haur_4501.
3. Amylose <=> Starch (R02110, EC 2.4.1.18). Catalysed by 1,4-alpha-glucan branching enzyme: Haur_4461, Haur_4743.
4. Starch <=> Maltodextrin. Reaction R11261. No gene is listed for this step.
5. Maltodextrin <=> 1-alpha-D-[(1->4)-alpha-D-Glucosyl](n-1)-alpha-D-glucopyranoside. Reaction R01824. No gene is listed for this step.
6. 1-alpha-D-[(1->4)-alpha-D-Glucosyl](n-1)-alpha-D-glucopyranoside <=> alpha,alpha-Trehalose. 1-alpha-D-[(1->4)-alpha-D-Glucosyl](n-1)-alpha-D-glucopyranoside + H2O <=> alpha,alpha-Trehalose + Maltodextrin (R11256, EC 3.2.1.141). Catalysed by maltooligosyltrehalose trehalohydrolase: Haur_1279.

Phenylalanine biosynthesis, chorismate => phenylpyruvate => phenylalanine (module M00024, partly present)
1. Chorismate <=> Prephenate (R01715, EC 5.4.99.5). Catalysed by chorismate mutase: Haur_4180.
2. Prephenate <=> Phenylpyruvate. Prephenate <=> Phenylpyruvate + H2O + CO2 (R01373, EC 4.2.1.51). Catalysed by prephenate dehydratase: Haur_4445.
3. Phenylpyruvate <=> L-Phenylalanine. L-Phenylalanine + 2-Oxoglutarate <=> Phenylpyruvate + L-Glutamate (R00694, EC 2.6.1.1, 2.6.1.9). Catalysed by aspartate aminotransferase: Haur_3670; histidinol-phosphate aminotransferase: Haur_4535.

Zeaxanthin biosynthesis, lycopene => beta-carotene => zeaxanthin (module M01045, partly present)
1. Lycopene <=> gamma-Carotene (R05341, EC 5.5.1.19). Catalysed by lycopene cyclase CruA: Haur_3909.
2. gamma-Carotene <=> beta-Carotene (R03824, EC 5.5.1.19). Catalysed by lycopene cyclase CruA: Haur_3909.
3. beta-Carotene <=> beta-Cryptoxanthin. Reaction R07558. No gene is listed for this step.
4. beta-Cryptoxanthin <=> Zeaxanthin. Reaction R07559. No gene is listed for this step.

Further reactions
- 3-Oxo-OPC8-CoA <=> OPC6-CoA. OPC6-CoA + Acetyl-CoA <=> CoA + 3-Oxo-OPC8-CoA (R07891, EC 2.3.1.16). Catalysed by acetyl-CoA acyltransferase: Haur_4388, Haur_4393.
- 3-Oxo-OPC6-CoA <=> OPC4-CoA. OPC4-CoA + Acetyl-CoA <=> CoA + 3-Oxo-OPC6-CoA (R07895, EC 2.3.1.16). Catalysed by acetyl-CoA acyltransferase: Haur_4388, Haur_4393.
- 3-Oxo-OPC4-CoA <=> (+)-7-Isojasmonic acid CoA. (+)-7-Isojasmonic acid CoA + Acetyl-CoA <=> CoA + 3-Oxo-OPC4-CoA (R07899, EC 2.3.1.16). Catalysed by acetyl-CoA acyltransferase: Haur_4388, Haur_4393.
- L-Phenylalanine <=> trans-Cinnamate. L-Phenylalanine <=> trans-Cinnamate + Ammonia (R00697, EC 4.3.1.24). Catalysed by phenylalanine ammonia-lyase: Haur_1883, Haur_2406.
- Chorismate <=> Isochorismate (R01717, EC 5.4.4.2). Catalysed by isochorismate synthase: Haur_1802.
- 1,4-Dihydroxy-2-naphthoyl-CoA <=> 1,4-Dihydroxy-2-naphthoate. 1,4-Dihydroxy-2-naphthoyl-CoA + H2O <=> 1,4-Dihydroxy-2-naphthoate + CoA (R07262, EC 3.1.2.28). Catalysed by 1,4-dihydroxy-2-naphthoyl-CoA hydrolase: Haur_3063.
- 2-Phosphoglycolate <=> Glycolate. 2-Phosphoglycolate + H2O <=> Glycolate + Orthophosphate (R01334, EC 3.1.3.18). Catalysed by phosphoglycolate phosphatase: Haur_0384, Haur_0445, Haur_3983.
- Hydrogen peroxide <=> Oxygen. 2 Hydrogen peroxide <=> Oxygen + 2 H2O (R00009, EC 1.11.1.6). Catalysed by catalase: Haur_0032.
- Glyoxylate + L-Glutamate <=> 2-Oxoglutarate + Glycine. Glycine + 2-Oxoglutarate <=> Glyoxylate + L-Glutamate (R00372, EC 2.6.1.-). Catalysed by 2-aminoadipate transaminase: Haur_1887.
- Glycine <=> L-Serine. 5,10-Methylenetetrahydrofolate + Glycine + H2O <=> Tetrahydrofolate + L-Serine (R00945, EC 2.1.2.1). Catalysed by glycine hydroxymethyltransferase: Haur_0851.
- Glycine <=> Ammonia. Glycine + Tetrahydrofolate + NAD+ <=> 5,10-Methylenetetrahydrofolate + Ammonia + CO2 + NADH + H+ (R01221, EC 1.4.1.27). Catalysed by glycine cleavage system P protein (glycine dehydrogenase) subunit 1: Haur_2870; glycine cleavage system P protein (glycine dehydrogenase) subunit 2: Haur_2871; dihydrolipoyl dehydrogenase: Haur_4513; glycine cleavage system T protein (aminomethyltransferase): Haur_2868; glycine cleavage system H protein: Haur_2869.
- Demethylmenaquinol <=> Menaquinol. Demethylmenaquinol + S-Adenosyl-L-methionine <=> Menaquinol + S-Adenosyl-L-homocysteine (R09736, EC 2.1.1.163). Catalysed by demethylmenaquinone methyltransferase / 2-methoxy-6-polyprenyl-1,4-benzoquinol methylase: Haur_4330.
- 4-Hydroxybenzoate + all-trans-Polyprenyl diphosphate <=> 4-Hydroxy-3-polyprenylbenzoate. all-trans-Polyprenyl diphosphate + 4-Hydroxybenzoate <=> 4-Hydroxy-3-polyprenylbenzoate + Diphosphate (R05000, EC 2.5.1.39). Catalysed by 4-hydroxybenzoate polyprenyltransferase: Haur_1718.
- 4-Hydroxy-3-polyprenylbenzoate <=> 2-Polyprenylphenol. 2-Polyprenylphenol + CO2 <=> 4-Hydroxy-3-polyprenylbenzoate (R04985, EC 4.1.1.98). Catalysed by 4-hydroxy-3-polyprenylbenzoate decarboxylase: Haur_0520; flavin prenyltransferase: Haur_4331.
- 2-Methoxy-6-all-trans-polyprenyl-1,4-benzoquinol <=> 5-Methoxy-2-methyl-3-(all-trans-polyprenyl)benzene-1,4-diol. S-Adenosyl-L-methionine + 2-Methoxy-6-all-trans-polyprenyl-1,4-benzoquinol <=> S-Adenosyl-L-homocysteine + 5-Methoxy-2-methyl-3-(all-trans-polyprenyl)benzene-1,4-diol (R09737, EC 2.1.1.201). Catalysed by demethylmenaquinone methyltransferase / 2-methoxy-6-polyprenyl-1,4-benzoquinol methylase: Haur_4330.
- D-Fructose 6-phosphate <=> D-Mannose 6-phosphate. D-Mannose 6-phosphate <=> D-Fructose 6-phosphate (R00772, EC 5.3.1.8). Catalysed by mannose-6-phosphate isomerase: Haur_0885, Haur_3743.
- D-Mannose 6-phosphate <=> D-Mannose 1-phosphate (R01818, EC 5.4.2.8). Catalysed by phosphomannomutase: Haur_4694; mannose-1-phosphate guanylyltransferase / phosphomannomutase: Haur_3420.
- D-Mannose 1-phosphate <=> GDP-mannose. GTP + D-Mannose 1-phosphate <=> Diphosphate + GDP-mannose (R00885, EC 2.7.7.13). Catalysed by mannose-1-phosphate guanylyltransferase: Haur_4822; mannose-1-phosphate guanylyltransferase: Haur_4821; mannose-1-phosphate guanylyltransferase / phosphomannomutase: Haur_3420.
- Anthraniloyl-CoA <=> 2-Methylquinolin-4-ol. Anthraniloyl-CoA + 2 Malonyl-CoA <=> 2-Methylquinolin-4-ol + 3 CO2 + 3 CoA (R12049, EC 2.3.1.-). Catalysed by acyl carrier protein: Haur_0752.
- Indoleglycerol phosphate <=> Indole. Indoleglycerol phosphate <=> Indole + D-Glyceraldehyde 3-phosphate (R02340, EC 4.2.1.20). Catalysed by tryptophan synthase alpha chain: Haur_1693; tryptophan synthase beta chain: Haur_0222.
- L-Methionine <=> S-Adenosyl-L-methionine. Orthophosphate + Diphosphate + S-Adenosyl-L-methionine <=> ATP + L-Methionine + H2O (R00177, EC 2.5.1.6). Catalysed by S-adenosylmethionine synthetase: Haur_2353.
- (R)-5-Diphosphomevalonate <=> Isopentenyl diphosphate. ATP + (R)-5-Diphosphomevalonate <=> ADP + Orthophosphate + Isopentenyl diphosphate + CO2 (R01121, EC 4.1.1.33). Catalysed by diphosphomevalonate decarboxylase: Haur_1612.
- L-4-Hydroxyphenylglycine + L-Arginine + L-Serine <=> Nocardicin G. 5 ATP + 3 L-4-Hydroxyphenylglycine + L-Arginine + L-Serine + H2O <=> 5 AMP + 5 Diphosphate + Nocardicin G + L-4-Hydroxyphenylglycyl-L-arginine (R10880). Catalysed by MbtH protein: Haur_0026, Haur_2109.
- O-Phospho-L-serine <=> N-[(2S)-2-Amino-2-carboxyethyl]-L-glutamate. O-Phospho-L-serine + L-Glutamate <=> N-[(2S)-2-Amino-2-carboxyethyl]-L-glutamate + Orthophosphate (R11705, EC 2.5.1.140). Catalysed by N-(2-amino-2-carboxyethyl)-L-glutamate synthase: Haur_1863.
- L-Arogenate <=> L-Phenylalanine. L-Arogenate <=> L-Phenylalanine + H2O + CO2 (R00691, EC 4.2.1.51). Catalysed by prephenate dehydratase: Haur_4445.
- L-Histidine => Hercynine. L-Histidine + 3 S-Adenosyl-L-methionine + H+ <=> Hercynine + 3 S-Adenosyl-L-homocysteine (R01169, EC 2.1.1.44). Catalysed by L-histidine Nalpha-methyltransferase: Haur_0996.
- trans,trans-Farnesyl diphosphate <=> di-trans,poly-cis-Undecaprenyl diphosphate. trans,trans-Farnesyl diphosphate + 8 Isopentenyl diphosphate <=> di-trans,poly-cis-Undecaprenyl diphosphate + 8 Diphosphate (R06447, EC 2.5.1.31). Catalysed by undecaprenyl diphosphate synthase: Haur_0177.
- Acyl-carrier protein + Malonyl-CoA <=> Malonyl-[acyl-carrier protein]. Malonyl-CoA + Acyl-carrier protein <=> CoA + Malonyl-[acyl-carrier protein] (R01626, EC 2.3.1.39). Catalysed by [acyl-carrier-protein] S-malonyltransferase: Haur_0745.
- Acetyl-CoA <=> Malonyl-CoA. ATP + Acetyl-CoA + HCO3- <=> ADP + Orthophosphate + Malonyl-CoA (R00742, EC 6.4.1.2). Catalysed by acetyl-CoA carboxylase, biotin carboxylase subunit: Haur_0749; acetyl-CoA carboxylase carboxyl transferase subunit alpha: Haur_3538; acetyl-CoA carboxylase carboxyl transferase subunit beta: Haur_3537; acetyl-CoA carboxylase biotin carboxyl carrier protein: Haur_4727; acetyl-CoA/propionyl-CoA/long-chain acyl-CoA carboxylase, biotin carboxylase, biotin carboxyl carrier protein: Haur_4207.
- Acetaldehyde <=> Acetate. Acetaldehyde + NAD+ + H2O <=> Acetate + NADH + H+ (R00710, EC 1.2.1.3). Catalysed by aldehyde dehydrogenase (NAD+): Haur_2524, Haur_3788, Haur_3794.
- Acetate <=> Acetyl-CoA. ATP + Acetate + CoA <=> AMP + Diphosphate + Acetyl-CoA (R00235, EC 6.2.1.1). Catalysed by acetyl-CoA synthetase: Haur_1000.
- Propanoyl-CoA + Acetyl-CoA <=> 2-Methylacetoacetyl-CoA. Propanoyl-CoA + Acetyl-CoA <=> CoA + 2-Methylacetoacetyl-CoA (R00927, EC 2.3.1.16). Catalysed by acetyl-CoA acyltransferase: Haur_4388, Haur_4393.
- cis-beta-D-Glucosyl-2-hydroxycinnamate <=> cis-2-Hydroxycinnamate. cis-beta-D-Glucosyl-2-hydroxycinnamate + H2O <=> cis-2-Hydroxycinnamate + D-Glucose (R04998, EC 3.2.1.21). Catalysed by beta-glucosidase: Haur_1431, Haur_3463; beta-glucosidase: Haur_2401, Haur_2422.
- Acetaldehyde <=> Acetate. Acetaldehyde + NADP+ + H2O <=> Acetate + NADPH + H+ (R00711, EC 1.2.1.-). Catalysed by aldehyde dehydrogenase: Haur_1159.
- Malonyl-CoA <=> 3-Hydroxyhexadeca-4,6,8,10,12,14-hexaenoyl-[acp]. 8 Malonyl-CoA + 7 NADPH + 7 H+ + Acyl-carrier protein <=> 3-Hydroxyhexadeca-4,6,8,10,12,14-hexaenoyl-[acp] + 8 CoA + 8 CO2 + 6 H2O + 7 NADP+ (R11435). Catalysed by enediyne polyketide synthase: Haur_0866.
- 3-Hydroxyhexadeca-4,6,8,10,12,14-hexaenoyl-[acp] <=> 1,3,5,7,9,11,13-Pentadecaheptaene. 3-Hydroxyhexadeca-4,6,8,10,12,14-hexaenoyl-[acp] <=> 1,3,5,7,9,11,13-Pentadecaheptaene + CO2 + Acyl-carrier protein (R11436). Catalysed by enediyne core biosynthesis thioesterase: Haur_0865.
- Malonyl-CoA <=> Dodecanoyl-[acyl-carrier protein]. Malonyl-CoA + Acetyl-CoA <=> Dodecanoyl-[acyl-carrier protein] (R11671). Catalysed by 3-oxoacyl-[acyl-carrier protein] reductase: Haur_0746, Haur_0747, Haur_0748, Haur_1493, Haur_3157; enoyl-[acyl-carrier protein] reductase I: Haur_3260; [acyl-carrier-protein] S-malonyltransferase: Haur_0745.
- L-Aspartate <=> Oxaloacetate. L-Aspartate + 2-Oxoglutarate <=> Oxaloacetate + L-Glutamate (R00355, EC 2.6.1.1). Catalysed by aspartate aminotransferase: Haur_3670.
- Oxaloacetate <=> Phosphoenolpyruvate. ATP + Oxaloacetate <=> ADP + Phosphoenolpyruvate + CO2 (R00341, EC 4.1.1.49). Catalysed by phosphoenolpyruvate carboxykinase (ATP): Haur_4076.
- Pyruvate <=> Phosphoenolpyruvate. ATP + Pyruvate <=> ADP + Phosphoenolpyruvate (R00200, EC 2.7.1.40). Catalysed by pyruvate kinase: Haur_2602.
- Pyruvate <=> Acetyl-CoA. Pyruvate + CoA + NAD+ <=> Acetyl-CoA + CO2 + NADH + H+ (R00209, EC 1.2.1.104). Catalysed by pyruvate dehydrogenase E1 component subunit alpha: Haur_4634; pyruvate dehydrogenase E1 component subunit beta: Haur_4635; dihydrolipoyl dehydrogenase: Haur_4513; pyruvate dehydrogenase E2 component (dihydrolipoyllysine-residue acetyltransferase): Haur_4636.
- Pyruvate <=> Acetyl-CoA. 2 Reduced ferredoxin + Acetyl-CoA + CO2 + 2 H+ <=> 2 Oxidized ferredoxin + Pyruvate + CoA (R01196, EC 1.2.7.11). Catalysed by 2-oxoglutarate/2-oxoacid ferredoxin oxidoreductase subunit alpha: Haur_0037; 2-oxoglutarate/2-oxoacid ferredoxin oxidoreductase subunit beta: Haur_0038.
- Oxaloacetate <=> Phosphoenolpyruvate. GTP + Oxaloacetate <=> GDP + Phosphoenolpyruvate + CO2 (R00431, EC 4.1.1.32). Catalysed by phosphoenolpyruvate carboxykinase (GTP): Haur_0429.
- Oxaloacetate <=> Phosphoenolpyruvate. ITP + Oxaloacetate <=> IDP + Phosphoenolpyruvate + CO2 (R00726, EC 4.1.1.32). Catalysed by phosphoenolpyruvate carboxykinase (GTP): Haur_0429.
- 4-Coumarate <=> 4-Hydroxystyrene. 4-Coumarate <=> 4-Hydroxystyrene + CO2 (R02952, EC 4.1.1.102). Catalysed by flavin prenyltransferase: Haur_4331.
- Dopamine <=> 3,4-Dihydroxyphenylacetaldehyde. Dopamine + H2O + Oxygen <=> 3,4-Dihydroxyphenylacetaldehyde + Ammonia + Hydrogen peroxide (R04300, EC 1.4.3.21). Catalysed by primary-amine oxidase: Haur_3112.
- 3-(4-Hydroxyphenyl)pyruvate <=> (S)-4-Hydroxymandelate. 3-(4-Hydroxyphenyl)pyruvate + Oxygen <=> (S)-4-Hydroxymandelate + CO2 (R06632, EC 1.13.11.46). Catalysed by 4-hydroxymandelate synthase: Haur_1888.
- (S)-4-Hydroxymandelate <=> 4-Hydroxyphenylglyoxylate. (S)-4-Hydroxymandelate + Oxygen <=> 4-Hydroxyphenylglyoxylate + Hydrogen peroxide (R06633, EC 1.1.3.46). Catalysed by 4-hydroxymandelate oxidase: Haur_0229, Haur_1871.
- L-Tyrosine <=> 3-(4-Hydroxyphenyl)pyruvate. L-Tyrosine + 2-Oxoglutarate <=> 3-(4-Hydroxyphenyl)pyruvate + L-Glutamate (R00734, EC 2.6.1.1, 2.6.1.9). Catalysed by aspartate aminotransferase: Haur_3670; histidinol-phosphate aminotransferase: Haur_4535.
- Dimethylallyl diphosphate <=> tRNA containing 6-isopentenyladenosine. Dimethylallyl diphosphate + tRNA adenine <=> Diphosphate + tRNA containing 6-isopentenyladenosine (R01122, EC 2.5.1.75). Catalysed by tRNA dimethylallyltransferase: Haur_4265.
- N6-(Delta2-Isopentenyl)-adenine <=> Adenine. N6-(Delta2-Isopentenyl)-adenine + H2O + Acceptor <=> Adenine + 3-Methyl-2-butenal + Reduced acceptor (R05708, EC 1.5.99.12). Catalysed by cytokinin dehydrogenase: Haur_4772.
- Chorismate <=> 3-[(1-Carboxyvinyl)oxy]benzoate. Chorismate <=> 3-[(1-Carboxyvinyl)oxy]benzoate + H2O (R10666, EC 4.2.1.151). Catalysed by chorismate dehydratase: Haur_2162.
- 3-[(1-Carboxyvinyl)oxy]benzoate <=> 6-Amino-6-deoxyfutalosine. S-Adenosyl-L-methionine + 3-[(1-Carboxyvinyl)oxy]benzoate + H2O <=> 6-Amino-6-deoxyfutalosine + L-Methionine + HCO3- (R10667, EC 2.5.1.120). Catalysed by aminodeoxyfutalosine synthase: Haur_2163.
- Dehypoxanthine futalosine <=> Cyclic dehypoxanthine futalosine. Dehypoxanthine futalosine + S-Adenosyl-L-methionine <=> Cyclic dehypoxanthine futalosine + 5'-Deoxyadenosine + L-Methionine (R08588, EC 1.21.98.1). Catalysed by cyclic dehypoxanthinyl futalosine synthase: Haur_4707.
- Menaquinone <=> Menaquinol. Menaquinone + H+ + NADH <=> Menaquinol + NAD+ (R02964, EC 1.6.5.2). Catalysed by NAD(P)H dehydrogenase (quinone): Haur_0404.
- 6-Amino-6-deoxyfutalosine <=> Futalosine. 6-Amino-6-deoxyfutalosine + H2O <=> Futalosine + Ammonia (R10695, EC 3.5.4.40). Catalysed by aminodeoxyfutalosine deaminase: Haur_0024.
- Isochorismate <=> (2S,3S)-2,3-Dihydro-2,3-dihydroxybenzoate. Isochorismate + H2O <=> (2S,3S)-2,3-Dihydro-2,3-dihydroxybenzoate + Pyruvate (R03037, EC 3.3.2.1). Catalysed by bifunctional isochorismate lyase / aryl carrier protein: Haur_1804.
- (2S,3S)-2,3-Dihydro-2,3-dihydroxybenzoate <=> 2,3-Dihydroxybenzoate. (2S,3S)-2,3-Dihydro-2,3-dihydroxybenzoate + NAD+ <=> 2,3-Dihydroxybenzoate + NADH + H+ (R01505, EC 1.3.1.28). Catalysed by 2,3-dihydro-2,3-dihydroxybenzoate dehydrogenase: Haur_1800.
- 2,3-Dihydroxybenzoate <=> Enterochelin. 6 ATP + 3 2,3-Dihydroxybenzoate + 3 L-Serine <=> Enterochelin + 6 AMP + 6 Diphosphate (R07644, EC 6.3.2.14). Catalysed by bifunctional isochorismate lyase / aryl carrier protein: Haur_1804; 2,3-dihydroxybenzoate---[aryl-carrier protein] ligase: Haur_1803.
- Phylloquinol <=> Phylloquinone. Phylloquinone + NADH + H+ <=> Phylloquinol + NAD+ (R03816, EC 1.6.5.2). Catalysed by NAD(P)H dehydrogenase (quinone): Haur_0404.
- 2-Oxoglutarate <=> (R)-2-Hydroxybutane-1,2,4-tricarboxylate. Acetyl-CoA + H2O + 2-Oxoglutarate <=> (R)-2-Hydroxybutane-1,2,4-tricarboxylate + CoA (R00271, EC 2.3.3.14). Catalysed by homocitrate synthase: Haur_3301.
- (R)-2-Hydroxybutane-1,2,4-tricarboxylate <=> (Z)-But-1-ene-1,2,4-tricarboxylate. (R)-2-Hydroxybutane-1,2,4-tricarboxylate <=> (Z)-But-1-ene-1,2,4-tricarboxylate + H2O (R03444, EC 4.2.1.114). Catalysed by methanogen homoaconitase large subunit: Haur_3302; methanogen homoaconitase small subunit: Haur_3303.
- 2-Oxoglutarate <=> Succinyl-CoA. 2 Reduced ferredoxin + Succinyl-CoA + CO2 + 2 H+ <=> 2 Oxidized ferredoxin + 2-Oxoglutarate + CoA (R01197, EC 1.2.7.11, 1.2.7.3). Catalysed by 2-oxoglutarate/2-oxoacid ferredoxin oxidoreductase subunit alpha: Haur_0037; 2-oxoglutarate/2-oxoacid ferredoxin oxidoreductase subunit beta: Haur_0038.
- 2-Oxoglutarate <=> Succinyl-CoA. 2-Oxoglutarate + CoA + NAD+ <=> Succinyl-CoA + CO2 + NADH + H+ (R08549, EC 1.2.1.105). Catalysed by dihydrolipoyl dehydrogenase: Haur_4513.
- L-Glutamate <=> L-Glutamyl 5-phosphate. ATP + L-Glutamate <=> ADP + L-Glutamyl 5-phosphate (R00239, EC 2.7.2.11). Catalysed by glutamate 5-kinase: Haur_3206.
- L-Glutamate <=> N-Acetyl-L-glutamate. Acetyl-CoA + L-Glutamate <=> CoA + N-Acetyl-L-glutamate (R00259, EC 2.3.1.1). Catalysed by amino-acid N-acetyltransferase: Haur_4141; glutamate N-acetyltransferase / amino-acid N-acetyltransferase: Haur_3702, Haur_4139.
- N-Acetyl-L-glutamate <=> N-Acetyl-L-glutamate 5-phosphate. ATP + N-Acetyl-L-glutamate <=> ADP + N-Acetyl-L-glutamate 5-phosphate (R02649, EC 2.7.2.8). Catalysed by acetylglutamate kinase: Haur_0147, Haur_4143.
- L-Glutamate + L-Aspartate 4-semialdehyde <=> 2-Oxoglutarate + L-2,4-Diaminobutanoate (R06977, EC 2.6.1.76). Catalysed by diaminobutyrate-2-oxoglutarate transaminase: Haur_2088.
- Uroporphyrinogen I <=> Coproporphyrinogen I. Uroporphyrinogen I <=> Coproporphyrinogen I + 4 CO2 (R04972, EC 4.1.1.37). Catalysed by uroporphyrinogen decarboxylase: Haur_3546.
- Coproporphyrinogen III <=> Coproporphyrin III. Coproporphyrinogen III + 3 Oxygen <=> Coproporphyrin III + 3 Hydrogen peroxide (R04178, EC 1.3.3.15). Catalysed by protoporphyrinogen/coproporphyrinogen III oxidase: Haur_4659.
- Protoporphyrin <=> Magnesium protoporphyrin. ATP + Protoporphyrin + Magnesium cation + H2O <=> ADP + Orthophosphate + Magnesium protoporphyrin + 2 H+ (R03877, EC 6.6.1.1). Catalysed by magnesium chelatase subunit I: Haur_3097.
- Heme <=> Heme O. Heme + H2O + trans,trans-Farnesyl diphosphate <=> Heme O + Diphosphate (R07411, EC 2.5.1.141). Catalysed by heme o synthase: Haur_3708.
- Heme O <=> Heme A. Heme O + H2O + 2 Acceptor <=> Heme A + 2 Reduced acceptor (R07412, EC 1.17.99.9). Catalysed by heme a synthase: Haur_4285.
- 3-Phospho-D-glycerate <=> 3-Phospho-D-glyceroyl phosphate. ATP + 3-Phospho-D-glycerate <=> ADP + 3-Phospho-D-glyceroyl phosphate (R01512, EC 2.7.2.3). Catalysed by phosphoglycerate kinase: Haur_4845.
- 3-Phospho-D-glycerate <=> 3-Phosphonooxypyruvate. 3-Phospho-D-glycerate + NAD+ <=> 3-Phosphonooxypyruvate + NADH + H+ (R01513, EC 1.1.1.95). Catalysed by D-3-phosphoglycerate dehydrogenase / 2-oxoglutarate reductase: Haur_1084.
- L-Serine <=> Pyruvate. L-Serine <=> Pyruvate + Ammonia (R00220, EC 4.3.1.19). Catalysed by threonine dehydratase: Haur_0952.
- L-Serine <=> O-Phospho-L-serine. O-Phospho-L-serine + H2O <=> L-Serine + Orthophosphate (R00582, EC 3.1.3.3). Catalysed by phosphoserine phosphatase: Haur_2470.
- O-Phospho-L-serine <=> 3-Phosphonooxypyruvate. O-Phospho-L-serine + 2-Oxoglutarate <=> 3-Phosphonooxypyruvate + L-Glutamate (R04173, EC 2.6.1.52). Catalysed by phosphoserine aminotransferase: Haur_1719.
- L-Serine <=> L-Cysteine. L-Serine + Hydrogen sulfide <=> L-Cysteine + H2O (R00891, EC 4.2.1.22). Catalysed by cystathionine beta-synthase: Haur_3718.
- L-Serine <=> L-Cystathionine. L-Serine + L-Homocysteine <=> L-Cystathionine + H2O (R01290, EC 4.2.1.22). Catalysed by cystathionine beta-synthase: Haur_3718.
- L-Cystathionine <=> L-Homocysteine. L-Cystathionine + H2O <=> L-Homocysteine + Ammonia + Pyruvate (R01286, EC 4.4.1.13). Catalysed by cysteine-S-conjugate beta-lyase: Haur_2804.
- L-Homocysteine <=> L-Methionine. 5-Methyltetrahydrofolate + L-Homocysteine <=> Tetrahydrofolate + L-Methionine (R00946, EC 2.1.1.13). Catalysed by 5-methyltetrahydrofolate--homocysteine methyltransferase: Haur_2544; methionine synthase / methylenetetrahydrofolate reductase (NADH): Haur_3632.
- 2-(2'-Methylthio)ethylmalic acid <=> 3-(2'-Methylthio)ethylmalic acid (R08620, EC 4.2.1.170). Catalysed by 3-isopropylmalate/(R)-2-methylmalate dehydratase large subunit: Haur_4441.
- 2-Oxo-5-methylthiopentanoic acid <=> Homomethionine. 2-Oxo-5-methylthiopentanoic acid + L-Amino acid <=> Homomethionine + 2-Oxo acid (R08622, EC 2.6.1.-). Catalysed by branched-chain amino acid aminotransferase: Haur_3362, Haur_4443.
- L-Homocysteine <=> L-Methionine. 5-Methyltetrahydropteroyltri-L-glutamate + L-Homocysteine <=> Tetrahydropteroyltri-L-glutamate + L-Methionine (R04405, EC 2.1.1.14). Catalysed by 5-methyltetrahydropteroyltriglutamate--homocysteine methyltransferase: Haur_2573.
- D-Glycerate <=> 2-Phospho-D-glycerate. D-Glycerate + ATP <=> 2-Phospho-D-glycerate + ADP (R08572, EC 2.7.1.165). Catalysed by glycerate 2-kinase: Haur_4017.
- 2-Phospho-D-glycerate <=> Phosphoenolpyruvate. 2-Phospho-D-glycerate <=> Phosphoenolpyruvate + H2O (R00658, EC 4.2.1.11). Catalysed by enolase 1/2/3: Haur_0146.
- 2-Phospho-D-glycerate <=> 3-Phospho-D-glycerate (R01518, EC 5.4.2.12). Catalysed by 2,3-bisphosphoglycerate-independent phosphoglycerate mutase: Haur_0882.
- Ammonia <=> L-Glutamine. L-Glutamine + H2O <=> L-Glutamate + Ammonia (R00256, EC 3.5.1.2, 6.3.5.5). Catalysed by carbamoyl-phosphate synthase large subunit: Haur_0060; carbamoyl-phosphate synthase small subunit: Haur_4242; phosphoribosylformylglycinamidine synthase subunit PurQ / glutaminase: Haur_3769.
- Acarbose <=> Acarbose 7IV-phosphate. ATP + Acarbose <=> ADP + Acarbose 7IV-phosphate (R11184, EC 2.7.1.187). Catalysed by acarbose 7IV-phosphotransferase: Haur_0148.
- L-Proline <=> (S)-1-Pyrroline-5-carboxylate. L-Proline + NAD+ <=> (S)-1-Pyrroline-5-carboxylate + NADH + H+ (R01248, EC 1.5.1.2). Catalysed by pyrroline-5-carboxylate reductase: Haur_3564.
- L-Proline <=> (S)-1-Pyrroline-5-carboxylate. L-Proline + NADP+ <=> (S)-1-Pyrroline-5-carboxylate + NADPH + H+ (R01251, EC 1.5.1.2). Catalysed by pyrroline-5-carboxylate reductase: Haur_3564.
- ATP + Glycerol <=> ADP + sn-Glycerol 3-phosphate (R00847, EC 2.7.1.30). Catalysed by glycerol kinase: Haur_0798.
- Links 1-Acylglycerol and Glycerol. 1-Acylglycerol + H2O <=> Glycerol + Fatty acid (R01351, EC 3.1.1.23). Catalysed by acylglycerol lipase: Haur_2956.
- Links D-Glyceraldehyde and D-Glycerate. D-Glyceraldehyde + NAD+ + H2O <=> D-Glycerate + NADH + H+ (R01752, EC 1.2.1.3). Catalysed by aldehyde dehydrogenase (NAD+): Haur_2524, Haur_3788, Haur_3794.
- CDP-diacylglycerol <=> Phosphatidylserine. CDP-diacylglycerol + L-Serine <=> CMP + Phosphatidylserine (R01800, EC 2.7.8.8). Catalysed by CDP-diacylglycerol---serine O-phosphatidyltransferase: Haur_4862.
- Phosphatidylserine <=> Phosphatidylethanolamine. Phosphatidylserine <=> Phosphatidylethanolamine + CO2 (R02055, EC 4.1.1.65). Catalysed by phosphatidylserine decarboxylase: Haur_4863.
- Phosphatidate <=> CDP-diacylglycerol. CTP + Phosphatidate <=> Diphosphate + CDP-diacylglycerol (R01799, EC 2.7.7.41). Catalysed by phosphatidate cytidylyltransferase: Haur_3934.
- Phosphatidate <=> 1-Acyl-sn-glycerol 3-phosphate. Phosphatidate + CoA <=> 1-Acyl-sn-glycerol 3-phosphate + Acyl-CoA (R02241, EC 2.3.1.51). Catalysed by 1-acyl-sn-glycerol-3-phosphate acyltransferase: Haur_1470, Haur_3143.
- 1,2-Diacyl-sn-glycerol <=> Phosphatidate. ATP + 1,2-Diacyl-sn-glycerol <=> ADP + Phosphatidate (R02240, EC 2.7.1.107). Catalysed by diacylglycerol kinase (ATP): Haur_2663.
- ADP <=> ATP. ATP + NDP <=> ADP + Nucleoside triphosphate (R00331, EC 2.7.4.6). Catalysed by nucleoside-diphosphate kinase: Haur_4224.
- L-Glutamate 5-semialdehyde <=> L-Glutamyl 5-phosphate. L-Glutamate 5-semialdehyde + Orthophosphate + NADP+ <=> L-Glutamyl 5-phosphate + NADPH + H+ (R03313, EC 1.2.1.41). Catalysed by glutamate-5-semialdehyde dehydrogenase: Haur_3208.
- N-Acetyl-L-glutamate 5-semialdehyde <=> N-Acetyl-L-glutamate 5-phosphate. N-Acetyl-L-glutamate 5-semialdehyde + Orthophosphate + NADP+ <=> N-Acetyl-L-glutamate 5-phosphate + NADPH + H+ (R03443, EC 1.2.1.38). Catalysed by N-acetyl-gamma-glutamyl-phosphate reductase: Haur_4144.
